L-alanine biosynthesis I in an organism or community that the file does not name
Subsystem of BH (cumbof/muODE), a genome-scale metabolic model of an organism or community that the file does not name. It holds 3 reactions and 2 genes.

1. L-Leucine:2-oxoglutarate aminotransferase (rxn00806_c0), EC 2.6.1.42
   2-Oxoglutarate + L-Leucine <=> L-Glutamate + 4MOP  (cytosol)
   Genes: CP136423_1_1708 or CP136423_1_508
   KEGG R01090; MetaNetX MNXR96229

2. L-Valine:2-oxoglutarate aminotransferase (rxn00903_c0), EC 2.6.1.42
   2-Oxoglutarate + L-Valine <=> L-Glutamate + 3-Methyl-2-oxobutanoate  (cytosol)
   Genes: CP136423_1_1708 or CP136423_1_508
   KEGG R01214; MetaNetX MNXR96230

3. L-Isoleucine:2-oxoglutarate aminotransferase (rxn01575_c0), EC 2.6.1.42
   2-Oxoglutarate + L-Isoleucine <=> L-Glutamate + 3MOP  (cytosol)
   Genes: CP136423_1_1708 or CP136423_1_508
   KEGG R02199; MetaNetX MNXR96228

Genes: CP136423_1_1708, CP136423_1_508